EMBL GEMs Clostridium botulinum A str Hall: Butanoate metabolism
Organism: Clostridium botulinum A str Hall
3 reactions and 4 genes.
The model file names no subsystems; reactions are grouped by the subsystem or pathway that their identifiers have in BiGG, VMH, KEGG or MetaCyc, so a group may be only a fragment of its pathway.

- ATP + Butyrate (n-C4:0) -> ADP + Butanoyl phosphate in the cytosol. Butyrate kinase (EC 2.7.2.7), encoded by YP_001389148.1 or YP_001389150.1.
- Butanoyl-CoA + Phosphate <-> CoA + Butanoyl phosphate in the cytosol. Phosphate butyryltransferase (EC 2.3.1.19), encoded by YP_001388849.1 or YP_001389149.1.
- CO2 + H2O <-> H+ + Bicarbonate in the cytosol. HCO3 equilibration reaction (EC 4.2.1.1), spontaneous (no gene).